iMM904_NADcorrected_1127_FTHFLm (tlawrence3/Tasmanian-Devil): Threonine and Lysine Metabolism
Organism: Saccharomyces cerevisiae S288C
14 reactions and 11 genes.

1. 2 aminoadipate transaminase, EC 2.6.1.39
   2_Oxoadipate + L_Glutamate <=> L 2 Aminoadipate + 2_Oxoglutarate  (cytoplasm)

2. L aminoadipate semialdehyde dehydrogenase NADPH, EC 1.2.1.95, 1.2.1.
   L 2 Aminoadipate + ATP + H + Nicotinamide adenine dinucleotide phosphate reduced => L 2 Aminoadipate 6 semialdehyde + AMP + NADP+ + Diphosphate  (cytoplasm)
   Genes: LYS2 [YBR115C] and LYS5 [YGL154C]

3. saccharopine dehydrogenase NADP L glutamate forming, EC 1.5.1.10, 1.5.1.9
   L 2 Aminoadipate 6 semialdehyde + L_Glutamate + H + Nicotinamide adenine dinucleotide phosphate reduced <=> H2O + NADP+ + L_Saccharopine  (cytoplasm)
   Genes: LYS9 [YNR050C]

4. saccharopine dehydrogenase NAD L lysine forming, EC 1.5.1.7
   H2O + NAD+ + L_Saccharopine <=> 2_Oxoglutarate + H + L_Lysine + Nicotinamide adenine dinucleotide reduced  (cytoplasm)
   Genes: LYS1 [YIR034C]

5. L aminoadipate semialdehyde dehydrogenase NADH, EC 1.2.1.31
   L 2 Aminoadipate + ATP + H + Nicotinamide adenine dinucleotide reduced => L 2 Aminoadipate 6 semialdehyde + AMP + NAD+ + Diphosphate  (cytoplasm)
   Genes: LYS2 [YBR115C] and LYS5 [YGL154C]

6. 2 methylcitrate dehydratase mitochondrial
   2 Hydroxybutane 1 2 4 tricarboxylate <=> But 1 ene 1 2 4 tricarboxylate + H2O  (mitochondrion)

7. homoacontinate hydratase mitochondrial, EC 4.2.1.114, 4.2.1.36
   But 1 ene 1 2 4 tricarboxylate + H2O <=> Homoisocitrate  (mitochondrion)
   Genes: LYS4 [YDR234W]

8. homoisocitrate dehydrogenase, EC 1.1.1.155, 1.1.1.286, 1.1.1.87
   Homoisocitrate + NAD+ <=> H + Nicotinamide adenine dinucleotide reduced + Oxaloglutarate  (mitochondrion)
   Genes: LYS12 [YIL094C]

9. non enzymatic reaction, EC 1.1.1.286, 1.1.1.87
   H + Oxaloglutarate <=> 2_Oxoadipate + CO2  (mitochondrion)

10. L threonine deaminase mitochondrial, EC 4.3.1.19
   L_Threonine => 2_Oxobutanoate + Ammonium  (mitochondrion)
   Genes: ILV1 [YER086W]

11. 2 Oxobutanoate dehydrogenase
   2_Oxobutanoate + Coenzyme_A + NAD+ => CO2 + Nicotinamide adenine dinucleotide reduced + Propanoyl_CoA  (mitochondrion)

12. threonine synthase, EC 4.2.3.1
   H2O + O Phospho L homoserine => Phosphate + L_Threonine  (cytoplasm)
   Genes: THR4 [YCR053W]

13. Threonine aldolase
   L_Threonine => Acetaldehyde + Glycine  (cytoplasm)
   Genes: GLY1 [YEL046C]

14. L threonine deaminase, EC 4.3.1.19
   L_Threonine => 2_Oxobutanoate + Ammonium  (cytoplasm)
   Genes: CHA1 [YCL064C] or SRY1 [YKL218C]

Genes: LYS2, LYS5, LYS4, LYS12, LYS9, LYS1, GLY1, CHA1, SRY1, ILV1, THR4